A KEGG organism pathway
Organism: Halomonas sp. 1513 (Prokaryotes > Bacteria > other Gammaproteobacteria > Halomonas)
Genes are placed on KEGG's reference pathway by orthology. The organism may not use every step.

[Reaction sequence 1]
1. Chorismate <=> 4-Hydroxybenzoate. 4-Hydroxybenzoate + Pyruvate <=> Chorismate (R01302, EC 4.1.3.40). Catalysed by chorismate lyase: BWR19_18645.
2. 4-Hydroxybenzoate + all-trans-Polyprenyl diphosphate => 4-Hydroxy-3-polyprenylbenzoate. all-trans-Polyprenyl diphosphate + 4-Hydroxybenzoate <=> 4-Hydroxy-3-polyprenylbenzoate + Diphosphate (R05000, EC 2.5.1.39). Catalysed by 4-hydroxybenzoate polyprenyltransferase: BWR19_18650.
3. 4-Hydroxy-3-polyprenylbenzoate => 2-Polyprenylphenol. 2-Polyprenylphenol + CO2 <=> 4-Hydroxy-3-polyprenylbenzoate (R04985, EC 4.1.1.98). Catalysed by 4-hydroxy-3-polyprenylbenzoate decarboxylase: BWR19_02325; flavin prenyltransferase: BWR19_07645.
4. 2-Polyprenylphenol => 2-Polyprenyl-6-hydroxyphenol. 2-Polyprenylphenol + NADPH + H+ + Oxygen <=> 2-Polyprenyl-6-hydroxyphenol + NADP+ + H2O (R08768, EC 1.14.13.240). Catalysed by 2-polyprenylphenol 6-hydroxylase: BWR19_00135.
5. 2-Polyprenyl-6-hydroxyphenol => 2-Polyprenyl-6-methoxyphenol. 2-Polyprenyl-6-hydroxyphenol + S-Adenosyl-L-methionine <=> 2-Polyprenyl-6-methoxyphenol + S-Adenosyl-L-homocysteine (R08769, EC 2.1.1.222). Catalysed by 2-polyprenyl-6-hydroxyphenyl methylase / 3-demethylubiquinone-9 3-methyltransferase: BWR19_09205.
6. 2-Polyprenyl-6-methoxyphenol => 2-Methoxy-6-all-trans-polyprenyl-1,4-benzoquinol. 2-Polyprenyl-6-methoxyphenol + Oxygen <=> 2-Methoxy-6-all-trans-polyprenyl-1,4-benzoquinol + H2O (R12658, EC 1.14.13.-). Catalysed by 2-octaprenyl-6-methoxyphenol hydroxylase: BWR19_00125.
7. 2-Methoxy-6-all-trans-polyprenyl-1,4-benzoquinol => 5-Methoxy-2-methyl-3-(all-trans-polyprenyl)benzene-1,4-diol. S-Adenosyl-L-methionine + 2-Methoxy-6-all-trans-polyprenyl-1,4-benzoquinol <=> S-Adenosyl-L-homocysteine + 5-Methoxy-2-methyl-3-(all-trans-polyprenyl)benzene-1,4-diol (R09737, EC 2.1.1.201). Catalysed by demethylmenaquinone methyltransferase / 2-methoxy-6-polyprenyl-1,4-benzoquinol methylase: BWR19_02395.
8. 5-Methoxy-2-methyl-3-(all-trans-polyprenyl)benzene-1,4-diol => 3-Demethylubiquinol. 5-Methoxy-2-methyl-3-(all-trans-polyprenyl)benzene-1,4-diol + Reduced acceptor + Oxygen <=> 3-Demethylubiquinol + Acceptor + H2O (R12067, EC 1.14.99.60). Catalysed by 3-demethoxyubiquinol 3-hydroxylase: BWR19_18165; 3-demethoxyubiquinol 3-hydroxylase: BWR19_03740.
9. 3-Demethylubiquinol => Ubiquinol. S-Adenosyl-L-methionine + 3-Demethylubiquinol <=> S-Adenosyl-L-homocysteine + Ubiquinol (R12657, EC 2.1.1.64). Catalysed by 2-polyprenyl-6-hydroxyphenyl methylase / 3-demethylubiquinone-9 3-methyltransferase: BWR19_09205.

[Reaction sequence 2]
1. Chorismate <=> 4-Hydroxybenzoate. Reaction R01302 (BWR19_18645), as in step 1 of reaction sequence 1.
2. 4-Hydroxybenzoate + all-trans-Polyprenyl diphosphate => 4-Hydroxy-3-polyprenylbenzoate. Reaction R05000 (BWR19_18650), as in step 2 of reaction sequence 1.
3. 4-Hydroxy-3-polyprenylbenzoate => 2-Polyprenylphenol. Reaction R04985 (BWR19_02325, BWR19_07645), as in step 3 of reaction sequence 1.
4. 2-Polyprenylphenol => 2-Polyprenyl-6-hydroxyphenol. 2-Polyprenylphenol + Prephenate + Acceptor <=> 2-Polyprenyl-6-hydroxyphenol + Phenylpyruvate + CO2 + Reduced acceptor (R13439, EC 1.97.1.15). Catalysed by 2-(all-trans-polyprenyl)phenol 6-hydroxylase (prephenate) UbiU: BWR19_01535; 2-(all-trans-polyprenyl)phenol 6-hydroxylase (prephenate) UbiV: BWR19_01530.
5. 2-Polyprenyl-6-hydroxyphenol => 2-Polyprenyl-6-methoxyphenol. Reaction R08769 (BWR19_09205), as in step 5 of reaction sequence 1.
6. 2-Polyprenyl-6-methoxyphenol => 2-Methoxy-6-all-trans-polyprenyl-1,4-benzoquinol. 2-Polyprenyl-6-methoxyphenol + Prephenate + Acceptor <=> 2-Methoxy-6-all-trans-polyprenyl-1,4-benzoquinol + Phenylpyruvate + CO2 + Reduced acceptor (R13440, EC 1.97.1.15). Catalysed by 2-(all-trans-polyprenyl)phenol 6-hydroxylase (prephenate) UbiU: BWR19_01535; 2-(all-trans-polyprenyl)phenol 6-hydroxylase (prephenate) UbiV: BWR19_01530.
7. 2-Methoxy-6-all-trans-polyprenyl-1,4-benzoquinol => 5-Methoxy-2-methyl-3-(all-trans-polyprenyl)benzene-1,4-diol. Reaction R09737 (BWR19_02395), as in step 7 of reaction sequence 1.
8. 5-Methoxy-2-methyl-3-(all-trans-polyprenyl)benzene-1,4-diol => 3-Demethylubiquinol. 5-Methoxy-2-methyl-3-(all-trans-polyprenyl)benzene-1,4-diol + Prephenate + Acceptor <=> 3-Demethylubiquinol + Phenylpyruvate + CO2 + Reduced acceptor (R13441, EC 1.97.1.15). Catalysed by 2-(all-trans-polyprenyl)phenol 6-hydroxylase (prephenate) UbiU: BWR19_01535; 2-(all-trans-polyprenyl)phenol 6-hydroxylase (prephenate) UbiV: BWR19_01530.
9. 3-Demethylubiquinol => Ubiquinol. Reaction R12657 (BWR19_09205), as in step 9 of reaction sequence 1.

[Further reactions]
* Demethylmenaquinol => Menaquinol. Demethylmenaquinol + S-Adenosyl-L-methionine <=> Menaquinol + S-Adenosyl-L-homocysteine (R09736, EC 2.1.1.163). Catalysed by demethylmenaquinone methyltransferase / 2-methoxy-6-polyprenyl-1,4-benzoquinol methylase: BWR19_02395.
* Phylloquinone => Phylloquinol. Phylloquinone + NADH + H+ <=> Phylloquinol + NAD+ (R03816, EC 1.6.5.2). Catalysed by NAD(P)H dehydrogenase (quinone): BWR19_09025, BWR19_14980.
* Links 2-Polyprenyl-3-methyl-6-methoxy-1,4-benzoquinone and 2-Polyprenyl-3-methyl-5-hydroxy-6-methoxy-1,4-benzoquinone. 2-Polyprenyl-3-methyl-6-methoxy-1,4-benzoquinone + Reduced acceptor + Oxygen <=> 2-Polyprenyl-3-methyl-5-hydroxy-6-methoxy-1,4-benzoquinone + Acceptor + H2O (R08775, EC 1.14.13.-). Catalysed by 3-demethoxyubiquinol 3-hydroxylase: BWR19_18165; 3-demethoxyubiquinol 3-hydroxylase: BWR19_03740.
* Menaquinone => Menaquinol. Menaquinone + H+ + NADH <=> Menaquinol + NAD+ (R02964, EC 1.6.5.2). Catalysed by NAD(P)H dehydrogenase (quinone): BWR19_09025, BWR19_14980.
* 3-(4-Hydroxyphenyl)pyruvate => Homogentisate. 3-(4-Hydroxyphenyl)pyruvate + Oxygen <=> Homogentisate + CO2 (R02521, EC 1.13.11.27). Catalysed by 4-hydroxyphenylpyruvate dioxygenase: BWR19_11405.
* 4-Hydroxybenzoyl-CoA => 4-Hydroxybenzoate. 4-Hydroxybenzoyl-CoA + H2O <=> 4-Hydroxybenzoate + CoA (R01301, EC 3.1.2.23). Catalysed by 4-hydroxybenzoyl-CoA thioesterase: BWR19_09250.
* 2-Polyprenyl-6-methoxyphenol + Oxygen <=> 2-Polyprenyl-6-methoxy-1,4-benzoquinone + H2O (R08773, EC 1.14.13.-). Catalysed by 2-octaprenyl-6-methoxyphenol hydroxylase: BWR19_00125.
* 2-Polyprenyl-6-methoxy-1,4-benzoquinone + S-Adenosyl-L-methionine <=> 2-Polyprenyl-3-methyl-6-methoxy-1,4-benzoquinone + S-Adenosyl-L-homocysteine (R08774). Catalysed by demethylmenaquinone methyltransferase / 2-methoxy-6-polyprenyl-1,4-benzoquinol methylase: BWR19_02395.

[Other genes on the map]
* BWR19_01510: sterol-binding protein [K24843]

[Compounds on the reference map, across all species]
L-Tyrosine; 4-Hydroxybenzoate; p-Coumaroyl-CoA; Chorismate; Geranyl diphosphate; Geranylgeranyl diphosphate; Ubiquinol; trans-Cinnamate; Homogentisate; 4-Coumarate; Menaquinone; Isochorismate; 3-(4-Hydroxyphenyl)pyruvate; Phylloquinone; alpha-Tocopherol; gamma-Tocopherol; 2-Succinylbenzoate; 4-Hydroxybenzoyl-CoA; 2-Succinylbenzoyl-CoA; Phylloquinol; 1,4-Dihydroxy-2-naphthoate; (R)-3-(4-Hydroxyphenyl)lactate; 4-(beta-D-Glucosyloxy)benzoate; all-trans-Nonaprenyl diphosphate; Phytyl diphosphate; 2-Polyprenylphenol; (1R,6R)-6-Hydroxy-2-succinylcyclohexa-2,4-diene-1-carboxylate; Menaquinol; all-trans-Polyprenyl diphosphate; 4-Hydroxy-3-polyprenylbenzoate; Vitamin K1 epoxide; Spirodilactone; Geranylhydroquinone; 2-Phytyl-1,4-naphthoquinone; delta-Tocopherol; beta-Tocopherol; alpha-Tocotrienol; beta-Tocotrienol; gamma-Tocotrienol; delta-Tocotrienol; 1,4-Dihydroxy-2-naphthoyl-CoA; 2-Methyl-6-phytylquinol; 2,3-Dimethyl-5-phytylquinol; 2-Succinyl-5-enolpyruvyl-6-hydroxy-3-cyclohexene-1-carboxylate; Plastoquinol-9; Futalosine; Dehypoxanthine futalosine; Cyclic dehypoxanthine futalosine; 1,4-Dihydroxy-6-naphthoate; Shikonin; 2-Polyprenyl-6-hydroxyphenol; 2-Polyprenyl-6-methoxyphenol; 3,4-Dihydroxy-5-polyprenylbenzoate; 3-Methoxy-4-hydroxy-5-polyprenylbenzoate; 2-Methyl-6-solanyl-1,4-benzoquinol; Geranyl-hydroxybenzoate; 3''-Hydroxy-geranylhydroquinone; Deoxyshikonin; Dihydroechinofuran; Dihydroshikonofuran; Demethylmenaquinol; 2-Methoxy-6-all-trans-polyprenyl-1,4-benzoquinol; 5-Methoxy-2-methyl-3-(all-trans-polyprenyl)benzene-1,4-diol; 2,3-Epoxymenaquinone; 6-Geranylgeranyl-2-methylbenzene-1,4-diol; 6-Geranylgeranyl-2,3-dimethylbenzene-1,4-diol; 3-[(1-Carboxyvinyl)oxy]benzoate; 6-Amino-6-deoxyfutalosine; Demethylphylloquinol; 3-Demethylubiquinol; 2-Carboxy-1,4-naphthoquinone

This pathway is Ubiquinone and other terpenoid-quinone biosynthesis - Halomonas sp. 1513.
KEGG pathway halo00130
Class: Metabolism > Metabolism of cofactors and vitamins

Ubiquinone (UQ), also called coenzyme Q, and plastoquinone (PQ) are electron carriers in oxidative phosphorylation and photosynthesis, respectively. The quinoid nucleus of ubiquinone is derived from the shikimate pathway; 4-hydroxybenzoate is directly formed from chorismate in bacteria, while it can be formed from either chorismate or tyrosine in yeast. The following biosynthesis of terpenoid moiety involves reactions of prenylation, decarboxylation, and three hydroxylations alternating with three methylations. The order of these reactions are somewhat different between bacteria and yeast. Phylloquinone (vitamin K1), menaquinone (vitamin K2), and tocopherol (vitamin E) are fat-soluble vitamins. Phylloquinone is a compound present in all photosynthetic plants serving as a cofactor for photosystem I-mediated electron transport. Menaquinone is an obligatory component of the electron-transfer pathway in bacteria.

[Modules complete in this genome]
* Ubiquinone biosynthesis, prokaryotes, chorismate (+ polyprenyl-PP) => ubiquinol (M00117)
* Ubiquinone biosynthesis, O2-independent, prokaryotes, chorismate (+ polyprenyl-PP) => ubiquinol (M00989)

[Related pathways]
* Oxidative phosphorylation; Phenylalanine, tyrosine and tryptophan biosynthesis; Terpenoid backbone biosynthesis
